Carbon fixation in photosynthetic organisms in Delftia acidovorans (strain DSM 14801 / SPH-1)
Subsystem of Path2Models BMID000000141822, a genome-scale metabolic model of Delftia acidovorans (strain DSM 14801 / SPH-1). It holds 20 reactions and 37 genes.
The model assigns no subsystems; reactions are grouped by the KEGG pathway of their KEGG reaction, so a group may be only a fragment of its pathway. Arrows are two-way because the pipeline did not curate directions.

1. D-fructose-1,6-bisphosphate D-glyceraldehyde-3-phosphate-lyase (glycerone-phosphate-forming), EC 4.1.2.13
   D-fructofuranose 1,6-bisphosphate(4-) <-> D-glyceraldehyde 3-phosphate + glycerone phosphate  (intracellular)
   Genes: fba [Daci_0935] or MetaCyc_GHK3_2854_MONOMER or MetaCyc_GHK3_953_MONOMER
   KEGG R01068, R01070

2. D-glyceraldehyde-3-phosphate:NAD+ oxidoreductase (phosphorylating), EC 1.2.1.12, 1.2.1.13, 1.2.1.59
   H(+) + NADH(2-) + 3-phosphonato-D-glyceroyl phosphate(4-) <-> D-glyceraldehyde 3-phosphate + NAD(+) + phosphate  (intracellular)
   Genes: gap [Daci_0939] or MetaCyc_GHK3_957_MONOMER
   KEGG R01061

3. D-glyceraldehyde-3-phosphate aldose-ketose-isomerase, EC 5.3.1.1
   glycerone phosphate <-> D-glyceraldehyde 3-phosphate  (intracellular)
   Genes: tpiA [Daci_5182] or MetaCyc_GHK3_5258_MONOMER
   KEGG R01015

4. Sedoheptulose-7-phosphate:D-glyceraldehyde-3-phosphate glycolaldehyde transferase, EC 2.2.1.1
   sedoheptulose 7-phosphate(2-) + D-glyceraldehyde 3-phosphate <-> D-xylulose 5-phosphate(2-) + D-ribose 5-phosphate  (intracellular)
   Genes: DACI_RS03710 [Daci_0727] or DACI_RS03715 [Daci_0728] or tkt [Daci_0938] or MetaCyc_GHK3_956_MONOMER
   KEGG R01641

5. D-ribose-5-phosphate aldose-ketose-isomerase, EC 5.3.1.20, 5.3.1.6
   D-ribulose 5-phosphate(2-) <-> D-ribose 5-phosphate  (intracellular)
   Genes: rpiA [Daci_3987] or rpiB [Daci_4584] or MetaCyc_GHK3_4034_MONOMER
   KEGG R01056

6. D-Ribulose-5-phosphate 3-epimerase, EC 5.1.3.1
   D-xylulose 5-phosphate(2-) <-> D-ribulose 5-phosphate(2-)  (intracellular)
   Genes: rpe [Daci_0722] or MetaCyc_GHK3_740_MONOMER
   KEGG R01529

7. D-Fructose 6-phosphate:D-glyceraldehyde-3-phosphate glycolaldehyde transferase, EC 2.2.1.1
   D-xylulose 5-phosphate(2-) + D-erythrose 4-phosphate(2-) <-> D-glyceraldehyde 3-phosphate + beta-D-fructofuranose 6-phosphate(2-)  (intracellular)
   Genes: DACI_RS03710 [Daci_0727] or DACI_RS03715 [Daci_0728] or tkt [Daci_0938] or MetaCyc_GHK3_956_MONOMER
   KEGG R01067, R01830

8. D-glyceraldehyde-3-phosphate:NADP+ oxidoreductase (phosphorylating), EC 1.2.1.13, 1.2.1.59
   H(+) + 3-phosphonato-D-glyceroyl phosphate(4-) + NADPH <-> NADP(+) + D-glyceraldehyde 3-phosphate + phosphate  (intracellular)
   Genes: gap [Daci_0939] or MetaCyc_GHK3_957_MONOMER
   KEGG R01063

9. (S)-Malate:NADP+ oxidoreductase(oxaloacetate-decarboxylating), EC 1.1.1.38, 1.1.1.39, 1.1.1.40, 4.1.1.3
   CO(2) + pyruvate + NADPH <-> NADP(+) + (S)-malate  (intracellular)
   Genes: DACI_RS10540 [Daci_2106] or DACI_RS30505 [Daci_6030] or MetaCyc_GHK3_2132_MONOMER or MetaCyc_GHK3_6124_MONOMER
   KEGG R00216

10. (S)-malate:NAD+ oxidoreductase, EC 1.1.1.299, 1.1.1.37, 1.1.1.38
   H(+) + NADH(2-) + oxaloacetate <-> NAD(+) + (S)-malate  (intracellular)
   Genes: DACI_RS12140 [Daci_2429] or MetaCyc_GHK3_2456_MONOMER or MetaCyc_GHK3_3056_MONOMER
   KEGG R00342

11. (S)-malate:NAD+ oxidoreductase (decarboxylating), EC 1.1.1.38, 1.1.1.39, 1.1.1.40, 4.1.1.3
   NAD(+) + (S)-malate <-> NADH(2-) + CO(2) + pyruvate  (intracellular)
   Genes: DACI_RS10540 [Daci_2106] or DACI_RS30505 [Daci_6030] or MetaCyc_GHK3_2132_MONOMER
   KEGG R00214

12. phosphate:oxaloacetate carboxy-lyase (adding phosphate;phosphoenolpyruvate-forming), EC 4.1.1.31
   H(+) + oxaloacetate + phosphate <-> CO(2) + H2O + phosphoenolpyruvate  (intracellular)
   Genes: ppc [Daci_2233] or DACI_RS00565 [Daci_0114]
   KEGG R00345

13. 3-phospho-D-glycerate carboxy-lyase (dimerizing; D-ribulose-1,5-bisphosphate-forming), EC 4.1.1.39
   2 H(+) + 2 3-phospho-D-glycerate <-> D-ribulose 1,5-bisphosphate(4-) + CO(2) + H2O  (intracellular)
   Genes: DACI_RS28535 [Daci_5642]
   KEGG R00024

14. ATP:oxaloacetate carboxy-lyase (transphosphorylating;phosphoenolpyruvate-forming), EC 4.1.1.49
   CO(2) + ADP + phosphoenolpyruvate <-> ATP + oxaloacetate  (intracellular)
   Genes: DACI_RS00565 [Daci_0114] or ppc [Daci_2233]
   KEGG R00341

15. L-Aspartate:2-oxoglutarate aminotransferase, EC 2.6.1.1
   oxaloacetate + L-glutamate <-> 2-oxoglutarate + L-aspartate(1-)  (intracellular)
   Genes: DACI_RS29165 [Daci_5769] or DACI_RS26380 [Daci_5220] or MetaCyc_GHK3_3961_MONOMER or MetaCyc_GHK3_2197_MONOMER or MetaCyc_GHK3_4053_MONOMER
   KEGG R00355

16. L-Alanine:2-oxoglutarate aminotransferase, EC 2.6.1.2
   pyruvate + L-glutamate <-> 2-oxoglutarate + L-alanine zwitterion  (intracellular)
   Genes: DACI_RS26380 [Daci_5220] or DACI_RS15325 [Daci_3052] or DACI_RS29165 [Daci_5769]
   KEGG R00258

17. (S)-malate:NADP+ oxidoreductase, EC 1.1.1.299, 1.1.1.82
   H(+) + oxaloacetate + NADPH <-> NADP(+) + (S)-malate  (intracellular)
   Genes: DACI_RS12140 [Daci_2429]
   KEGG R00343

18. D-Fructose-1,6-bisphosphate 1-phosphohydrolase, EC 3.1.3.11
   H2O + D-fructofuranose 1,6-bisphosphate(4-) <-> beta-D-fructofuranose 6-phosphate(2-) + phosphate  (intracellular)
   Genes: DACI_RS16430 [Daci_3263] or DACI_RS26560 [Daci_5255] or MetaCyc_GHK3_3312_MONOMER
   KEGG R00762, R04780

19. Sedoheptulose 1,7-bisphosphate D-glyceraldehyde-3-phosphate-lyase, EC 4.1.2.-, 4.1.2.13
   D-erythrose 4-phosphate(2-) + glycerone phosphate <-> sedoheptulose 1,7-bisphosphate(4-)  (intracellular)
   Genes: fba [Daci_0935]
   KEGG R01829

20. ATP:3-phospho-D-glycerate 1-phosphotransferase, EC 2.7.2.3
   3-phosphonato-D-glyceroyl phosphate(4-) + ADP <-> 3-phospho-D-glycerate + ATP  (intracellular)
   Genes: DACI_RS04225 [Daci_0828] or MetaCyc_GHK3_846_MONOMER
   KEGG R01512